# Cardiolipin Biosynthesis CL(i-12:0/i-13:0/i-19:0/i-20:0) (SMP0051634, PW052542)

Organism: Homo sapiens
Category: Disease

## Description
Cardiolipin (CL) is an important component of the inner mitochondrial membrane where it constitutes about 20% of the total lipid composition. It is essential for the optimal function of numerous enzymes that are involved in mitochondrial energy metabolism. (Wikipedia) Cardiolipin biosynthesis occurs mainly in the mitochondria, but there also exists an alternative synthesis route for CDP-diacylglycerol that takes place in the endoplasmic reticulum. This second route may supplement this pathway. All membrane-localized enzymes are coloured dark green in the image. First, dihydroxyacetone phosphate (or glycerone phosphate) from glycolysis is used by the cytosolic enzyme glycerol-3-phosphate dehydrogenase [NAD(+)] to synthesize sn-glycerol 3-phosphate. Second, the mitochondrial outer membrane enzyme glycerol-3-phosphate acyltransferase esterifies an acyl-group to the sn-1 position of sn-glycerol 3-phosphate to form 1-acyl-sn-glycerol 3-phosphate (lysophosphatidic acid or LPA). Third, the enzyme 1-acyl-sn-glycerol-3-phosphate acyltransferase converts LPA into phosphatidic acid (PA or 1,2-diacyl-sn-glycerol 3-phosphate) by esterifying an acyl-group to the sn-2 position of the glycerol backbone. PA is then transferred to the inner mitochondrial membrane to continue cardiolipin synthesis. Fourth, magnesium-dependent phosphatidate cytidylyltransferase catalyzes the conversion of PA into CDP-diacylglycerol. Fifth, CDP-diacylglycerol--glycerol-3-phosphate 3-phosphatidyltransferase synthesizes phosphatidylglycerophosphate (PGP). Sixth, phosphatidylglycerophosphatase and protein-tyrosine phosphatase dephosphorylates PGP to form phosphatidylglycerol (PG). Last, cardiolipin synthase catalyzes the synthesis of cardiolipin by transferring a phosphatidyl group from a second CDP-diacylglycerol to PG. It requires a divalent metal cation cofactor. Newly synthesized cardiolipins undergo remodeling, a process carried out by the enzyme tafazzin. A mutated tafazzin gene disrupts this post-synthetic remodeling and causes Barth syndrome (BTHS), an X-linked human disease (PMID: 16973164). BTHS patients seem to lack acyl specificity and consequently, many potential cardiolipin species can exist (PMID: 16226238).

## Reactions and transport
1. NADH + Dihydroxyacetone phosphate + Hydrogen Ion => NAD + Glycerol 3-phosphate; catalysed by Glycerol-3-phosphate dehydrogenase [NAD(+)], cytoplasmic (GPD1)
2. Isododecanoyl-CoA + Glycerol 3-phosphate => Coenzyme A + LPA(i-12:0/0:0); catalysed by Glycerol-3-phosphate acyltransferase 1, mitochondrial (GPAM)
3. LPA(i-12:0/0:0) + Isotridecanoyl-CoA => PA(i-12:0/i-13:0) + Coenzyme A; catalysed by 1-acyl-sn-glycerol-3-phosphate acyltransferase epsilon (AGPAT5)
4. PA(i-12:0/i-13:0) + Cytidine triphosphate => Pyrophosphate + CDP-DG(i-12:0/i-13:0); catalysed by Phosphatidate cytidylyltransferase 2 (CDS2); EC 2.7.7.41
5. CDP-DG(i-12:0/i-13:0) + Glycerol 3-phosphate => Cytidine monophosphate + PGP(i-12:0/i-13:0); catalysed by CDP-diacylglycerol--glycerol-3-phosphate 3-phosphatidyltransferase, mitochondrial (PGS1); EC 2.7.8.5
6. Water + PGP(i-12:0/i-13:0) => PG(i-12:0/i-13:0) + Phosphate; catalysed by Phosphatidylglycerophosphatase and protein-tyrosine phosphatase 1 (PTPMT1)
7. PG(i-12:0/i-13:0) + CDP-DG(i-19:0/i-20:0) => Cytidine monophosphate + CL(i-12:0/i-13:0/i-19:0/i-20:0); catalysed by Cardiolipin synthase (CRLS1)

## Linked pathways
Glycolysis via Dihydroxyacetone phosphate

## Proteins
Phosphatidate cytidylyltransferase 2 (CDS2, O95674); Cardiolipin synthase (CRLS1, Q9UJA2); CDP-diacylglycerol--glycerol-3-phosphate 3-phosphatidyltransferase, mitochondrial (PGS1, Q32NB8); Glycerol-3-phosphate acyltransferase 1, mitochondrial (GPAM, Q9HCL2); Glycerol-3-phosphate dehydrogenase [NAD(+)], cytoplasmic (GPD1, P21695); Phosphatidylglycerophosphatase and protein-tyrosine phosphatase 1 (PTPMT1, Q8WUK0); 1-acyl-sn-glycerol-3-phosphate acyltransferase epsilon (AGPAT5, Q9NUQ2)

## Metabolites
CDP-DG(i-12:0/i-13:0); CDP-DG(i-19:0/i-20:0); CL(i-12:0/i-13:0/i-19:0/i-20:0); Coenzyme A; Cytidine monophosphate; Cytidine triphosphate; Dihydroxyacetone phosphate; Glycerol 3-phosphate; Hydrogen Ion; Isododecanoyl-CoA; Isotridecanoyl-CoA; LPA(i-12:0/0:0); NAD; NADH; PA(i-12:0/i-13:0); PG(i-12:0/i-13:0); PGP(i-12:0/i-13:0); Phosphate; Pyrophosphate; Water

## References
PMID 16678169, PMID 21173190, PMID 22409430, PMID 18238778, PMID 16460752, PMID 24549054, PMID 7772607, PMID 14702039, PMID 17974005